A KEGG organism pathway
Organism: Boleophthalmus pectinirostris (great blue-spotted mudskipper) (Eukaryotes > Animals > Fishes > other Teleostei) (part 1 of 3)
Projected from a reference pathway through KEGG orthologs, so not all of it need apply to this organism.

[Reaction sequence 1]
(1) Glycine <=> 5-Aminolevulinate. Succinyl-CoA + Glycine <=> 5-Aminolevulinate + CoA + CO2 (R00830, EC 2.3.1.37). Catalysed by 5-aminolevulinate synthase: alas2 (110161105), 110164459, alas1 (110168401).
(2) 5-Aminolevulinate <=> Porphobilinogen. 2 5-Aminolevulinate <=> Porphobilinogen + 2 H2O (R00036, EC 4.2.1.24). Catalysed by porphobilinogen synthase: alad (110170487).
(3) Porphobilinogen <=> Hydroxymethylbilane. 4 Porphobilinogen + H2O <=> Hydroxymethylbilane + 4 Ammonia (R00084, EC 2.5.1.61). Catalysed by hydroxymethylbilane synthase: hmbs (110161999).
(4) Hydroxymethylbilane <=> Uroporphyrinogen III. Hydroxymethylbilane <=> Uroporphyrinogen III + H2O (R03165, EC 4.2.1.75). Catalysed by uroporphyrinogen-III synthase: uros (110170868).
(5) Uroporphyrinogen III <=> Coproporphyrinogen III. Uroporphyrinogen III <=> Coproporphyrinogen III + 4 CO2 (R03197, EC 4.1.1.37). Catalysed by uroporphyrinogen decarboxylase: urod (110170366).
(6) Coproporphyrinogen III <=> Protoporphyrinogen IX. Coproporphyrinogen III + Oxygen <=> Protoporphyrinogen IX + 2 CO2 + 2 H2O (R03220, EC 1.3.3.3). Catalysed by coproporphyrinogen III oxidase: cpox (110160082).
(7) Protoporphyrinogen IX <=> Protoporphyrin. Protoporphyrinogen IX + 3 Oxygen <=> Protoporphyrin + 3 Hydrogen peroxide (R03222, EC 1.3.3.4). Catalysed by protoporphyrinogen/coproporphyrinogen III oxidase: ppox (110162732).
(8) Protoporphyrin <=> Heme. Protoporphyrin + Fe2+ <=> Heme + 2 H+ (R00310, EC 4.98.1.1). Catalysed by protoporphyrin/coproporphyrin ferrochelatase: fech (110159909).

[Reaction sequence 2]
(1) Acetyl-CoA <=> Acetoacetyl-CoA. 2 Acetyl-CoA <=> CoA + Acetoacetyl-CoA (R00238, EC 2.3.1.16, 2.3.1.9). Catalysed by acetyl-CoA C-acetyltransferase: acat2 (110162712), acat1 (110169015); acetyl-CoA acyltransferase 2: acaa2 (110155754); acetyl-CoA acyltransferase: hadhb (110175575); acetyl-CoA acyltransferase 1: acaa1 (110175545).
(2) Acetoacetyl-CoA + Acetyl-CoA <=> (S)-3-Hydroxy-3-methylglutaryl-CoA. (S)-3-Hydroxy-3-methylglutaryl-CoA + CoA <=> Acetyl-CoA + H2O + Acetoacetyl-CoA (R01978, EC 2.3.3.10). Catalysed by hydroxymethylglutaryl-CoA synthase: hmgcs1 (110161598).
(3) (S)-3-Hydroxy-3-methylglutaryl-CoA <=> (R)-Mevalonate. (R)-Mevalonate + CoA + 2 NADP+ <=> (S)-3-Hydroxy-3-methylglutaryl-CoA + 2 NADPH + 2 H+ (R02082, EC 1.1.1.34). Catalysed by hydroxymethylglutaryl-CoA reductase (NADPH): 110157405, hmgcr (110172435).
(4) (R)-Mevalonate <=> (R)-5-Phosphomevalonate. ATP + (R)-Mevalonate <=> ADP + (R)-5-Phosphomevalonate (R02245, EC 2.7.1.36). Catalysed by mevalonate kinase: mvk (110156749).
(5) (R)-5-Phosphomevalonate <=> (R)-5-Diphosphomevalonate. ATP + (R)-5-Phosphomevalonate <=> ADP + (R)-5-Diphosphomevalonate (R03245, EC 2.7.4.2). Catalysed by phosphomevalonate kinase: pmvk (110173784).
(6) (R)-5-Diphosphomevalonate <=> Isopentenyl diphosphate. ATP + (R)-5-Diphosphomevalonate <=> ADP + Orthophosphate + Isopentenyl diphosphate + CO2 (R01121, EC 4.1.1.33). Catalysed by diphosphomevalonate decarboxylase: mvda (110175244).
(7) Isopentenyl diphosphate <=> Dimethylallyl diphosphate (R01123, EC 5.3.3.2). Catalysed by isopentenyl-diphosphate Delta-isomerase: idi1 (110158663).

[Reaction sequence 3]
(1) Dimethylallyl diphosphate + Isopentenyl diphosphate <=> Geranyl diphosphate. Dimethylallyl diphosphate + Isopentenyl diphosphate <=> Diphosphate + Geranyl diphosphate (R01658, EC 2.5.1.1). Catalysed by farnesyl diphosphate synthase: fdps (110163068); geranylgeranyl diphosphate synthase, type III: ggps1 (110157161).
(2) Geranyl diphosphate + Isopentenyl diphosphate <=> trans,trans-Farnesyl diphosphate. Geranyl diphosphate + Isopentenyl diphosphate <=> Diphosphate + trans,trans-Farnesyl diphosphate (R02003, EC 2.5.1.10). Catalysed by farnesyl diphosphate synthase: fdps; geranylgeranyl diphosphate synthase, type III: ggps1.
(3) trans,trans-Farnesyl diphosphate + Isopentenyl diphosphate <=> Geranylgeranyl diphosphate. trans,trans-Farnesyl diphosphate + Isopentenyl diphosphate <=> Diphosphate + Geranylgeranyl diphosphate (R02061, EC 2.5.1.29). Catalysed by geranylgeranyl diphosphate synthase, type III: ggps1.

[Reaction sequence 4 (genes listed for only part of it)]
(1) trans,trans-Farnesyl diphosphate <=> Presqualene diphosphate. 2 trans,trans-Farnesyl diphosphate <=> Diphosphate + Presqualene diphosphate (R00702, EC 2.5.1.21). Catalysed by farnesyl-diphosphate farnesyltransferase: 110171978.
(2) Presqualene diphosphate <=> Squalene. Presqualene diphosphate + NADPH + H+ <=> Diphosphate + Squalene + NADP+ (R02872, EC 2.5.1.21). Catalysed by farnesyl-diphosphate farnesyltransferase: 110171978.
(3) Squalene <=> (S)-2,3-Epoxysqualene. Squalene + Oxygen + [Reduced NADPH---hemoprotein reductase] <=> (S)-2,3-Epoxysqualene + [Oxidized NADPH---hemoprotein reductase] + H2O (R02874, EC 1.14.14.17). Catalysed by squalene monooxygenase: sqlea (110171635).
(4) (S)-2,3-Epoxysqualene <=> Lanosterol (R03199, EC 5.4.99.7). Catalysed by lanosterol synthase: lss (110167885).
(5) Lanosterol <=> 4,4-Dimethyl-5alpha-cholesta-8,14,24-trien-3beta-ol. Lanosterol + 3 [Reduced NADPH---hemoprotein reductase] + 3 Oxygen <=> 4,4-Dimethyl-5alpha-cholesta-8,14,24-trien-3beta-ol + Formate + 3 [Oxidized NADPH---hemoprotein reductase] + 4 H2O (R05640, EC 1.14.14.154). Catalysed by sterol 14alpha-demethylase: cyp51a1 (110161131).
(6) 4,4-Dimethyl-5alpha-cholesta-8,14,24-trien-3beta-ol <=> 14-Demethyllanosterol. 14-Demethyllanosterol + NADP+ <=> 4,4-Dimethyl-5alpha-cholesta-8,14,24-trien-3beta-ol + NADPH + H+ (R05639, EC 1.3.1.70). Catalysed by Delta14-sterol reductase: tm7sf2 (110165111); Delta14-sterol reductase (lamin-B receptor): lbr (110175403).
(7) 14-Demethyllanosterol <=> 4alpha-Methylzymosterol-4-carboxylate. 14-Demethyllanosterol + 6 Ferrocytochrome b5 + 3 Oxygen + 6 H+ <=> 4alpha-Methylzymosterol-4-carboxylate + 6 Ferricytochrome b5 + 4 H2O (R07509, EC 1.14.18.9). Catalysed by methylsterol monooxygenase: msmo1 (110167589).
(8) 4alpha-Methylzymosterol-4-carboxylate <=> 3-Keto-4-methylzymosterol. 4alpha-Methylzymosterol-4-carboxylate + NADP+ <=> 3-Keto-4-methylzymosterol + NADPH + H+ + CO2 (R07494, EC 1.1.1.170). Catalysed by sterol-4alpha-carboxylate 3-dehydrogenase (decarboxylating): nsdhl (110163595).
(9) 3-Keto-4-methylzymosterol <=> 4alpha-Methylzymosterol. 3-Keto-4-methylzymosterol + NADPH + H+ <=> 4alpha-Methylzymosterol + NADP+ (R07495, EC 1.1.1.270). Catalysed by 17beta-estradiol 17-dehydrogenase / 3beta-hydroxysteroid 3-dehydrogenase: hsd17b7 (110173518), hsd17b7 (110174039).
(10) 4alpha-Methylzymosterol <=> 4alpha-Carboxy-5alpha-cholesta-8,24-dien-3beta-ol. 4alpha-Methylzymosterol + 6 Ferrocytochrome b5 + 3 Oxygen + 6 H+ <=> 4alpha-Carboxy-5alpha-cholesta-8,24-dien-3beta-ol + 6 Ferricytochrome b5 + 4 H2O (R12403, EC 1.14.18.9). Catalysed by methylsterol monooxygenase: msmo1.
(11) 4alpha-Carboxy-5alpha-cholesta-8,24-dien-3beta-ol <=> Zymosterone. 4alpha-Carboxy-5alpha-cholesta-8,24-dien-3beta-ol + NADP+ <=> Zymosterone + NADPH + H+ + CO2 (R12404, EC 1.1.1.170). Catalysed by sterol-4alpha-carboxylate 3-dehydrogenase (decarboxylating): nsdhl.
(12) Zymosterone <=> Zymosterol. Zymosterone + NADPH + H+ <=> Zymosterol + NADP+ (R12405, EC 1.1.1.270). Catalysed by 17beta-estradiol 17-dehydrogenase / 3beta-hydroxysteroid 3-dehydrogenase: hsd17b7.
(13) Zymosterol <=> Fecosterol. Reaction R04427. No gene is listed for this step.
(14) Fecosterol => Episterol. Reaction R07497. No gene is listed for this step.
(15) Episterol <=> 5-Dehydroepisterol. Episterol + 2 Ferrocytochrome b5 + Oxygen + 2 H+ <=> 5-Dehydroepisterol + 2 Ferricytochrome b5 + 2 H2O (R07491, EC 1.14.19.20). Catalysed by Delta7-sterol 5-desaturase: 110168196, 110169547.
(16) 5-Dehydroepisterol <=> Ergosta-5,7,22,24(28)-tetraen-3beta-ol. Reaction R07506. No gene is listed for this step.
(17) Ergosta-5,7,22,24(28)-tetraen-3beta-ol <=> Ergosterol. Reaction R05641. No gene is listed for this step.
(18) Ergosterol => Vitamin D2. Ergosterol + hn <=> Vitamin D2 (R03677). Non-enzymatic.

[Reaction sequence 5 (genes listed for only part of it)]
(1) D-Ribulose 1,5-bisphosphate <=> 2-Phosphoglycolate + 3-Phospho-D-glycerate. Reaction R03140. No gene is listed for this step.
(2) 2-Phosphoglycolate <=> Glycolate. 2-Phosphoglycolate + H2O <=> Glycolate + Orthophosphate (R01334, EC 3.1.3.18). Catalysed by phosphoglycolate phosphatase: pgp (110159687).
(3) Glycolate + Oxygen <=> Glyoxylate + Hydrogen peroxide (R00475, EC 1.1.3.15). Catalysed by (S)-2-hydroxy-acid oxidase: hao2 (110156186), hao1 (110167801).
(4) Hydrogen peroxide <=> Oxygen. 2 Hydrogen peroxide <=> Oxygen + 2 H2O (R00009, EC 1.11.1.6). Catalysed by catalase: cat (110161254).
(5) From the product of step 3: Glyoxylate + L-Glutamate <=> 2-Oxoglutarate + Glycine. Glycine + 2-Oxoglutarate <=> Glyoxylate + L-Glutamate (R00372, EC 2.6.1.44). Catalysed by alanine-glyoxylate transaminase / (R)-3-amino-2-methylpropionate-pyruvate transaminase: agxt2 (110160563); alanine-glyoxylate transaminase / serine-glyoxylate transaminase / serine-pyruvate transaminase: agxta (110154705), agxtb (110158361).
Alternative to step 5: Glyoxylate => Glycine. L-Alanine + Glyoxylate <=> Pyruvate + Glycine (R00369, EC 2.6.1.44). Catalysed by alanine-glyoxylate transaminase / (R)-3-amino-2-methylpropionate-pyruvate transaminase: agxt2; alanine-glyoxylate transaminase / serine-glyoxylate transaminase / serine-pyruvate transaminase: agxta, agxtb.
(6) Glycine <=> L-Serine. 5,10-Methylenetetrahydrofolate + Glycine + H2O <=> Tetrahydrofolate + L-Serine (R00945, EC 2.1.2.1). Catalysed by glycine hydroxymethyltransferase: shmt2 (110154545), shmt1 (110162338).
(7) L-Serine + Glyoxylate <=> Hydroxypyruvate + Glycine (R00588, EC 2.6.1.45). Catalysed by alanine-glyoxylate transaminase / serine-glyoxylate transaminase / serine-pyruvate transaminase: agxta, agxtb.
(8) Hydroxypyruvate <=> D-Glycerate. D-Glycerate + NAD+ <=> Hydroxypyruvate + NADH + H+ (R01388, EC 1.1.1.81). Catalysed by glyoxylate/hydroxypyruvate reductase: grhpra (110160725), grhprb (110165372). Alternatively: D-Glycerate + NADP+ <=> Hydroxypyruvate + NADPH + H+ (R01392, EC 1.1.1.79, 1.1.1.81). Catalysed by glyoxylate/hydroxypyruvate reductase: grhpra, grhprb.
(9) D-Glycerate <=> 3-Phospho-D-glycerate. Reaction R01514. No gene is listed for this step.
(10) From the product of step 7: Glycine <=> Ammonia. Glycine + Tetrahydrofolate + NAD+ <=> 5,10-Methylenetetrahydrofolate + Ammonia + CO2 + NADH + H+ (R01221, EC 1.4.1.27). Catalysed by glycine cleavage system P protein (glycine dehydrogenase): gldc (110162634); dihydrolipoyl dehydrogenase: dldh (110166816); glycine cleavage system T protein (aminomethyltransferase): amt (110164340); glycine cleavage system H protein: 110169214.

[Reaction sequence 6 (genes listed for only part of it)]
(1) Ammonia <=> L-Glutamine. ATP + L-Glutamate + Ammonia <=> ADP + Orthophosphate + L-Glutamine (R00253, EC 6.3.1.2). Catalysed by glutamine synthetase: glulb (110154698), glula (110157182), 110163998, 110173410.
(2) L-Glutamine <=> Carbamoyl phosphate. 2 ATP + L-Glutamine + HCO3- + H2O <=> 2 ADP + Orthophosphate + L-Glutamate + Carbamoyl phosphate (R00575, EC 6.3.5.5). Catalysed by carbamoyl-phosphate synthase / aspartate carbamoyltransferase / dihydroorotase: cad (110167003).
(3) Carbamoyl phosphate <=> L-Citrulline. Carbamoyl phosphate + L-Ornithine <=> Orthophosphate + L-Citrulline (R01398, EC 2.1.3.3). Catalysed by ornithine carbamoyltransferase: otc (110173174).
(4) L-Citrulline <=> N-(L-Arginino)succinate. ATP + L-Citrulline + L-Aspartate <=> AMP + Diphosphate + N-(L-Arginino)succinate (R01954, EC 6.3.4.5). Catalysed by argininosuccinate synthase: ass1 (110160493).
(5) N-(L-Arginino)succinate <=> L-Arginine. N-(L-Arginino)succinate <=> Fumarate + L-Arginine (R01086, EC 4.3.2.1). Catalysed by argininosuccinate lyase: asl (110155870).
(6) L-Arginine <=> CO2 + Ammonia. Reaction R13308. No gene is listed for this step.

[Reaction sequence 7 (genes listed for only part of it)]
(1) Acetyl-CoA + Oxaloacetate <=> Citrate. Citrate + CoA <=> Acetyl-CoA + H2O + Oxaloacetate (R00351, EC 2.3.3.1). Catalysed by citrate synthase: cs (110164634).
(2) Citrate <=> cis-Aconitate. Citrate <=> cis-Aconitate + H2O (R01325, EC 4.2.1.3). Catalysed by aconitate hydratase: aco1 (110158722), aco2 (110159778).
(3) cis-Aconitate <=> Isocitrate. Isocitrate <=> cis-Aconitate + H2O (R01900, EC 4.2.1.3). Catalysed by aconitate hydratase: aco1, aco2.
(4) Isocitrate <=> Glyoxylate. Reaction R00479. No gene is listed for this step.
(5) Acetyl-CoA + Glyoxylate => (S)-Malate. Reaction R00472 or R00473 then R10612. No gene is listed for this step.
(6) (S)-Malate <=> Oxaloacetate. (S)-Malate + NAD+ <=> Oxaloacetate + NADH + H+ (R00342, EC 1.1.1.37). Catalysed by malate dehydrogenase: 110155945, mdh1ab (110157014); malate dehydrogenase: mdh2 (110171587).

[Further reactions]
Obtusifoliol <=> 4alpha-Methyl-5alpha-ergosta-8,14,24(28)-trien-3beta-ol. Obtusifoliol + 3 [Reduced NADPH---hemoprotein reductase] + 3 Oxygen <=> 4alpha-Methyl-5alpha-ergosta-8,14,24(28)-trien-3beta-ol + Formate + 3 [Oxidized NADPH---hemoprotein reductase] + 4 H2O (R05731, EC 1.14.14.154). Catalysed by sterol 14alpha-demethylase: cyp51a1.
4alpha-Methyl-5alpha-ergosta-8,14,24(28)-trien-3beta-ol <=> 4alpha-Methylfecosterol. 4alpha-Methyl-5alpha-ergosta-8,14,24(28)-trien-3beta-ol + NADPH + H+ <=> 4alpha-Methylfecosterol + NADP+ (R07483, EC 1.3.1.70). Catalysed by Delta14-sterol reductase: tm7sf2.
4alpha-Methylfecosterol <=> 24-Methylenelophenol (R07484, EC 5.3.3.5). Catalysed by cholestenol Delta-isomerase: ebp (110164888).
Delta7-Avenasterol <=> 5-Dehydroavenasterol. Delta7-Avenasterol + 2 Ferrocytochrome b5 + Oxygen + 2 H+ <=> 5-Dehydroavenasterol + 2 Ferricytochrome b5 + 2 H2O (R07486, EC 1.14.19.20). Catalysed by Delta7-sterol 5-desaturase: 110168196, 110169547.
5-Dehydroavenasterol <=> Isofucosterol (R07487, EC 1.3.1.21). Catalysed by 7-dehydrocholesterol reductase: dhcr7 (110162584).
Isofucosterol <=> beta-Sitosterol. Isofucosterol + NADPH + H+ <=> beta-Sitosterol + NADP+ (R07488, EC 1.3.1.-). Catalysed by Delta24-sterol reductase: dhcr24 (110154784).
5-Dehydroepisterol <=> 24-Methylenecholesterol (R07492, EC 1.3.1.21). Catalysed by 7-dehydrocholesterol reductase: dhcr7.
24-Methylenecholesterol <=> Campesterol. 24-Methylenecholesterol + NADPH + H+ <=> Campesterol + NADP+ (R07493, EC 1.3.1.-). Catalysed by Delta24-sterol reductase: dhcr24.
OPC8-CoA <=> trans-2-Enoyl-OPC8-CoA. OPC8-CoA + FAD <=> trans-2-Enoyl-OPC8-CoA + FADH2 (R07888, EC 1.3.3.6). Catalysed by acyl-CoA oxidase: 110156769, acox1 (110166142), 110166186, acox3 (110170775).
3-Oxo-OPC8-CoA <=> OPC6-CoA. OPC6-CoA + Acetyl-CoA <=> CoA + 3-Oxo-OPC8-CoA (R07891, EC 2.3.1.16). Catalysed by acetyl-CoA acyltransferase 1: acaa1.
OPC6-CoA <=> trans-2-Enoyl-OPC6-CoA. OPC6-CoA + FAD <=> trans-2-Enoyl-OPC6-CoA + FADH2 (R07892, EC 1.3.3.6). Catalysed by acyl-CoA oxidase: 110156769, acox1, 110166186, acox3.
3-Oxo-OPC6-CoA <=> OPC4-CoA. OPC4-CoA + Acetyl-CoA <=> CoA + 3-Oxo-OPC6-CoA (R07895, EC 2.3.1.16). Catalysed by acetyl-CoA acyltransferase 1: acaa1.
OPC4-CoA <=> trans-2-Enoyl-OPC4-CoA. OPC4-CoA + FAD <=> trans-2-Enoyl-OPC4-CoA + FADH2 (R07896, EC 1.3.3.6). Catalysed by acyl-CoA oxidase: 110156769, acox1, 110166186, acox3.
3-Oxo-OPC4-CoA <=> (+)-7-Isojasmonic acid CoA. (+)-7-Isojasmonic acid CoA + Acetyl-CoA <=> CoA + 3-Oxo-OPC4-CoA (R07899, EC 2.3.1.16). Catalysed by acetyl-CoA acyltransferase 1: acaa1.
3-Methyl-2-oxobutanoic acid <=> L-Valine. L-Valine + 2-Oxoglutarate <=> 3-Methyl-2-oxobutanoic acid + L-Glutamate (R01214, EC 2.6.1.42). Catalysed by branched-chain amino acid aminotransferase: bcat2 (110159996).
(S)-3-Methyl-2-oxopentanoic acid <=> L-Isoleucine. L-Isoleucine + 2-Oxoglutarate <=> (S)-3-Methyl-2-oxopentanoic acid + L-Glutamate (R02199, EC 2.6.1.42). Catalysed by branched-chain amino acid aminotransferase: bcat2.
L-Glutamate <=> L-Glutamyl-tRNA(Glu). tRNA(Glu) + L-Glutamate + ATP <=> L-Glutamyl-tRNA(Glu) + Diphosphate + AMP (R05578, EC 6.1.1.17). Catalysed by glutamyl-tRNA synthetase: ears2 (110157755); bifunctional glutamyl/prolyl-tRNA synthetase: eprs1 (110175237).
alpha-D-Sedoheptulopyranose 7-phosphate <=> 2-epi-5-epi-Valiolone. alpha-D-Sedoheptulopyranose 7-phosphate <=> 2-epi-5-epi-Valiolone + Orthophosphate (R10937, EC 4.2.3.152). Catalysed by 2-epi-5-epi-valiolone synthase: eevs (110170184).
Riboflavin <=> FMN. ATP + Riboflavin <=> ADP + FMN (R00549, EC 2.7.1.26). Catalysed by riboflavin kinase: rfk (110162081).
FMN <=> FAD. ATP + FMN <=> Diphosphate + FAD (R00161, EC 2.7.7.2). Catalysed by FAD synthetase: flad1 (110163066).
4-Hydroxybenzoate + all-trans-Polyprenyl diphosphate <=> 4-Hydroxy-3-polyprenylbenzoate. all-trans-Polyprenyl diphosphate + 4-Hydroxybenzoate <=> 4-Hydroxy-3-polyprenylbenzoate + Diphosphate (R05000, EC 2.5.1.39). Catalysed by 4-hydroxybenzoate polyprenyltransferase: coq2 (110154961).
2-Methoxy-6-all-trans-polyprenyl-1,4-benzoquinol <=> 5-Methoxy-2-methyl-3-(all-trans-polyprenyl)benzene-1,4-diol. S-Adenosyl-L-methionine + 2-Methoxy-6-all-trans-polyprenyl-1,4-benzoquinol <=> S-Adenosyl-L-homocysteine + 5-Methoxy-2-methyl-3-(all-trans-polyprenyl)benzene-1,4-diol (R09737, EC 2.1.1.201). Catalysed by 2-methoxy-6-polyprenyl-1,4-benzoquinol methylase: coq5 (110172125).
5-Methoxy-2-methyl-3-(all-trans-polyprenyl)benzene-1,4-diol <=> 3-Demethylubiquinol. 5-Methoxy-2-methyl-3-(all-trans-polyprenyl)benzene-1,4-diol + Reduced acceptor + Oxygen <=> 3-Demethylubiquinol + Acceptor + H2O (R12067, EC 1.14.99.60). Catalysed by 3-demethoxyubiquinol 3-hydroxylase: coq7 (110175712).
D-Fructose 6-phosphate <=> D-Mannose 6-phosphate. D-Mannose 6-phosphate <=> D-Fructose 6-phosphate (R00772, EC 5.3.1.8). Catalysed by mannose-6-phosphate isomerase: mpi (110169157).
D-Mannose 6-phosphate <=> D-Mannose 1-phosphate (R01818, EC 5.4.2.8). Catalysed by phosphomannomutase: pmm1 (110162378), pmm2 (110167631).
D-Mannose 1-phosphate <=> GDP-mannose. GTP + D-Mannose 1-phosphate <=> Diphosphate + GDP-mannose (R00885, EC 2.7.7.13). Catalysed by mannose-1-phosphate guanylyltransferase: gmppaa (110156137), gmppb (110173575).
L-Methionine <=> S-Adenosyl-L-methionine. Orthophosphate + Diphosphate + S-Adenosyl-L-methionine <=> ATP + L-Methionine + H2O (R00177, EC 2.5.1.6). Catalysed by S-adenosylmethionine synthetase: 110154357, mat2al (110157389), mat2b (110157893), mat2aa (110160558), mat1a (110164299), mat2ab (110172520).
L-Tryptophan <=> Tryptamine. L-Tryptophan <=> Tryptamine + CO2 (R00685, EC 4.1.1.105, 4.1.1.28). Catalysed by aromatic-L-amino-acid/L-tryptophan decarboxylase: ddc (110171777).
Amylose <=> Starch (R02110, EC 2.4.1.18). Catalysed by 1,4-alpha-glucan branching enzyme: gbe1b (110175025).
L-Aspartate <=> beta-Alanine. L-Aspartate <=> beta-Alanine + CO2 (R00489, EC 4.1.1.11, 4.1.1.15). Catalysed by glutamate decarboxylase: gad1 (110166528), gad2 (110170038), 110173470; sulfinoalanine decarboxylase / aspartate 1-decarboxylase: csad (110164552), gadl1 (110171523).
dTDP-glucose <=> dTDP-4-oxo-6-deoxy-D-glucose. dTDP-glucose <=> dTDP-4-oxo-6-deoxy-D-glucose + H2O (R06513, EC 4.2.1.46). Catalysed by dTDP-glucose 4,6-dehydratase: tgds (110163254).
Phenylpyruvate <=> L-Phenylalanine. L-Phenylalanine + 2-Oxoglutarate <=> Phenylpyruvate + L-Glutamate (R00694, EC 2.6.1.1, 2.6.1.5). Catalysed by tyrosine aminotransferase: tat (110169335); aspartate aminotransferase, cytoplasmic: 110155948, got1 (110157039), got1l1 (110169787); aspartate aminotransferase, mitochondrial: got2 (110175392).
24-Methylenecholesterol <=> 24-epi-Campesterol. 24-Methylenecholesterol + NADPH + H+ <=> 24-epi-Campesterol + NADP+ (R11096, EC 1.3.1.-). Catalysed by Delta24-sterol reductase: dhcr24.
trans,trans-Farnesyl diphosphate <=> ditrans,polycis-Polyprenyl diphosphate. trans,trans-Farnesyl diphosphate + n Isopentenyl diphosphate <=> ditrans,polycis-Polyprenyl diphosphate + n Diphosphate (R05556, EC 2.5.1.87). Catalysed by ditrans,polycis-polyprenyl diphosphate synthase: dhdds (110174299); dehydrodolichyl diphosphate syntase complex subunit NUS1: nus1 (110156971).
trans,trans-Farnesyl diphosphate <=> all-trans-Decaprenyl diphosphate. trans,trans-Farnesyl diphosphate + 7 Isopentenyl diphosphate <=> all-trans-Decaprenyl diphosphate + 7 Diphosphate (R09249, EC 2.5.1.91). Catalysed by decaprenyl-diphosphate synthase subunit 1: pdss1 (110170083); decaprenyl-diphosphate synthase subunit 2: pdss2 (110155616).
trans,trans-Farnesyl diphosphate <=> S-Farnesyl protein. trans,trans-Farnesyl diphosphate + Protein-cysteine <=> S-Farnesyl protein + Diphosphate (R09844, EC 2.5.1.58). Catalysed by protein farnesyltransferase subunit beta: fntb (110159349); protein farnesyltransferase/geranylgeranyltransferase type-1 subunit alpha: fnta (110166430).
S-Farnesyl protein <=> Protein C-terminal S-farnesyl-L-cysteine. S-Farnesyl protein + H2O <=> Protein C-terminal S-farnesyl-L-cysteine + Peptide (R09845, EC 3.4.24.84). Catalysed by STE24 endopeptidase: zmpste24 (110155658); intramembrane prenyl-peptidase: rce1a (110170730).
Protein C-terminal S-farnesyl-L-cysteine <=> Protein C-terminal S-farnesyl-L-cysteine methyl ester. S-Adenosyl-L-methionine + Protein C-terminal S-farnesyl-L-cysteine <=> S-Adenosyl-L-homocysteine + Protein C-terminal S-farnesyl-L-cysteine methyl ester (R04496, EC 2.1.1.100). Catalysed by protein-S-isoprenylcysteine O-methyltransferase: icmt (110165621).
Farnesylcysteine <=> 2-trans,6-trans-Farnesal. Farnesylcysteine + Oxygen + H2O <=> 2-trans,6-trans-Farnesal + L-Cysteine + Hydrogen peroxide (R09562, EC 1.8.3.5, 1.8.3.6). Catalysed by prenylcysteine oxidase / farnesylcysteine lyase: pcyox1l (110155903), pcyox1 (110160541).
Lanosterol <=> 4,4-Dimethyl-5alpha-cholesta-8,14,24-trien-3beta-ol. Lanosterol + 6 Reduced ferredoxin + 6 H+ + 3 Oxygen <=> 4,4-Dimethyl-5alpha-cholesta-8,14,24-trien-3beta-ol + Formate + 6 Oxidized ferredoxin + 4 H2O (R12323, EC 1.14.15.36). Catalysed by sterol 14alpha-demethylase: cyp51a1.
Zymosterol <=> 5alpha-Cholest-8-en-3beta-ol. Zymosterol + NADPH + H+ <=> 5alpha-Cholest-8-en-3beta-ol + NADP+ (R07498, EC 1.3.1.72). Catalysed by Delta24-sterol reductase: dhcr24.
Acyl-carrier protein + Malonyl-CoA <=> Malonyl-[acyl-carrier protein]. Malonyl-CoA + Acyl-carrier protein <=> CoA + Malonyl-[acyl-carrier protein] (R01626, EC 2.3.1.39). Catalysed by [acyl-carrier-protein] S-malonyltransferase: mcat (110161577).
Acetyl-CoA + Oxaloacetate <=> Citrate. ATP + Citrate + CoA <=> ADP + Orthophosphate + Acetyl-CoA + Oxaloacetate (R00352, EC 2.3.3.8). Catalysed by ATP citrate (pro-S)-lyase: 110154214, aclya (110161819).
Acetyl-CoA <=> Malonyl-CoA. ATP + Acetyl-CoA + HCO3- <=> ADP + Orthophosphate + Malonyl-CoA (R00742, EC 6.4.1.2). Catalysed by acetyl-CoA carboxylase / biotin carboxylase 2: acacb (110156685); acetyl-CoA carboxylase / biotin carboxylase 1: acaca (110168168).
Acetaldehyde <=> Acetate. Acetaldehyde + NAD+ + H2O <=> Acetate + NADH + H+ (R00710, EC 1.2.1.3). Catalysed by aldehyde dehydrogenase (NAD+): aldh3a2b (110155877), aldh2 (110162751), 110171358, aldh16a1 (110172480); aldehyde dehydrogenase family 9 member A1: aldh9a1a.1 (110154734), aldh9a1b (110173534); aldehyde dehydrogenase family 7 member A1: aldh7a1 (110160079).
Acetate <=> Acetyl-CoA. ATP + Acetate + CoA <=> AMP + Diphosphate + Acetyl-CoA (R00235, EC 6.2.1.1). Catalysed by acetyl-CoA synthetase: acss1 (110155503), acss2 (110168055), acss2l (110174889).
Propanoyl-CoA + Acetyl-CoA <=> 2-Methylacetoacetyl-CoA. Propanoyl-CoA + Acetyl-CoA <=> CoA + 2-Methylacetoacetyl-CoA (R00927, EC 2.3.1.16). Catalysed by acetyl-CoA acyltransferase 2: acaa2; acetyl-CoA acyltransferase: hadhb; acetyl-CoA acyltransferase 1: acaa1.
cis-beta-D-Glucosyl-2-hydroxycinnamate <=> cis-2-Hydroxycinnamate. cis-beta-D-Glucosyl-2-hydroxycinnamate + H2O <=> cis-2-Hydroxycinnamate + D-Glucose (R04998, EC 3.2.1.21). Catalysed by beta-glucosidase: gba3 (110159329).
Acetaldehyde <=> Acetate. Acetaldehyde + NADP+ + H2O <=> Acetate + NADPH + H+ (R00711, EC 1.2.1.5). Catalysed by aldehyde dehydrogenase (NAD(P)+): aldh3b1 (110162488).
Very-long-chain acyl-CoA + Malonyl-CoA <=> Very-long-chain 3-oxoacyl-CoA. Very-long-chain acyl-CoA + Malonyl-CoA <=> Very-long-chain 3-oxoacyl-CoA + CO2 + CoA (R10825, EC 2.3.1.199). Catalysed by elongation of very long chain fatty acids protein 6: elovl6 (110153723), 110154239; elongation of very long chain fatty acids protein 5: elovl5 (110157194); elongation of very long chain fatty acids protein 1: elovl1a (110157633), elovl1b (110167788); elongation of very long chain fatty acids protein 4: elovl4b (110166812), elovl8b (110167734), 110167755, elovl8a (110170367), elovl4a (110171410); elongation of very long chain fatty acids protein 7: elovl7a (110167017).
Malonyl-CoA <=> Dodecanoyl-[acyl-carrier protein]. Malonyl-CoA + Acetyl-CoA <=> Dodecanoyl-[acyl-carrier protein] (R11671). Catalysed by [acyl-carrier-protein] S-malonyltransferase: mcat.
4-Hydroxybenzoate + all-trans-Nonaprenyl diphosphate <=> 3-Nonaprenyl-4-hydroxybenzoate. all-trans-Nonaprenyl diphosphate + 4-Hydroxybenzoate <=> Diphosphate + 3-Nonaprenyl-4-hydroxybenzoate (R07273, EC 2.5.1.39). Catalysed by 4-hydroxybenzoate polyprenyltransferase: coq2.
(9Z,12Z,15Z)-Octadecatrienoic acid <=> Stearidonic acid. (9Z,12Z,15Z)-Octadecatrienoic acid + Reduced acceptor + Oxygen <=> Stearidonic acid + Acceptor + 2 H2O (R07861, EC 1.14.19.-). Catalysed by acyl-CoA 6-desaturase (Delta-6 desaturase): fads2 (110167702).
L-Aspartate <=> Oxaloacetate. L-Aspartate + 2-Oxoglutarate <=> Oxaloacetate + L-Glutamate (R00355, EC 2.6.1.1). Catalysed by aspartate aminotransferase, cytoplasmic: 110155948, got1, got1l1; aspartate aminotransferase, mitochondrial: got2.
Pyruvate <=> Phosphoenolpyruvate. ATP + Pyruvate <=> ADP + Phosphoenolpyruvate (R00200, EC 2.7.1.40). Catalysed by pyruvate kinase: pklr (110162992), 110169318, pkma (110175221).

Name of this pathway: Biosynthesis of secondary metabolites - Boleophthalmus pectinirostris (great blue-spotted mudskipper)
KEGG pathway bpec01110
Class: Pathway map
